One subsystem of AGORA2 Salmonella enterica subsp enterica serovar Enteritidis str CDC 2010K 1795, a genome-scale metabolic model of Salmonella enterica subsp enterica serovar Enteritidis str CDC 2010K 1795, version 2.01: 10 reactions and 7 genes.

reaction | equation | compartment | EC | gene rule | PMID
acetyl-CoA C-acyltransferase (butanoyl-CoA) (r) | Acetyl-CoA + Butanoyl-CoA <-> 3-Oxohexanoyl-CoA + CoA | cytosol | 2.3.1.16 | (SEEE1795_RS37000 or SEEE1795_RS26245) or (SEEE1795_RS37000 or SEEE1795_RS34745 or SEEE1795_RS26245) | -
acetyl-CoA C-acyltransferase (hexanoyl-CoA) (r) | Acetyl-CoA + Hexanoyl-CoA (n-C6:0CoA) <-> 3-Oxooctanoyl-CoA + CoA | cytosol | 2.3.1.16 | SEEE1795_RS37000 or SEEE1795_RS26245 | -
acetyl-CoA C-acyltransferase (octanoyl-CoA) (r) | Acetyl-CoA + Octanoyl-CoA (n-C8:0CoA) <-> 3-Oxodecanoyl-CoA + CoA | cytosol | 2.3.1.16 | SEEE1795_RS26245 or SEEE1795_RS37000 | -
acetyl-CoA C-acyltransferase (decanoyl-CoA) (r) | Acetyl-CoA + Decanoyl-CoA (n-C10:0CoA) <-> 3-Oxododecanoyl-CoA + CoA | cytosol | 2.3.1.16 | SEEE1795_RS26245 or SEEE1795_RS37000 | -
acetyl-CoA C-acyltransferase (dodecanoyl-CoA) (r) | Acetyl-CoA + Dodecanoyl-CoA (n-C12:0CoA) <-> 3-Oxotetradecanoyl-CoA + CoA | cytosol | 2.3.1.16 | SEEE1795_RS26245 or SEEE1795_RS37000 | -
acetyl-CoA C-acyltransferase (tetradecanoyl-CoA) (r) | Acetyl-CoA + Tetradecanoyl-CoA (n-C14:0CoA) <-> 3-oxopalmitoyl-CoA(4-) + CoA | cytosol | 2.3.1.16 | SEEE1795_RS37000 or SEEE1795_RS26245 | -
Acetyl Coenzyme A Acp Transacylase | acyl carrier protein + Acetyl-CoA <-> Acetyl-ACP + CoA | cytosol | 2.3.1.38 | SEEE1795_RS28650 and SEEE1795_RS28630 | -
Butyrobetainyl-CoA conversion to crotonobetainyl-CoA | gamma-butyrobetainyl-CoA + NAD+ <-> crotonobetainyl-CoA + H+ + NADH | cytosol | - | - | -
crotonobetainyl-CoA: carnitine CoA transferase | L-Carnitine + crotonobetainyl-CoA <-> L-Carnitinyl-CoA + crotonobetaine | cytosol | 2.8.3.21 | SEEE1795_RS28245 | -
Malonyl Coenzyme A-Acp Transacylase | acyl carrier protein + Malonyl-CoA <-> CoA + Malonyl-[acyl-carrier protein] | cytosol | 2.3.1.85 | SEEE1795_RS28635 | -

Subsystem: Fatty acid oxidation